Histidine metabolism in Acinetobacter baumannii AB 908 12
Subsystem of AGORA2 Acinetobacter baumannii AB 908 12, a genome-scale metabolic model of Acinetobacter baumannii AB 908 12, version 2.01. It holds 17 reactions and 22 genes.

1. ATP phosphoribosyltransferase (ATPPRT), EC 2.4.2.17
   ATP + 5-Phospho-alpha-D-ribose 1-diphosphate -> Diphosphate + 1-(5-Phosphoribosyl)-ATP  (cytosol)
   Genes: 1221266.3.2565_2.peg

2. phosphoribosyl-ATP pyrophosphatase (PRATPP), EC 3.6.1.31
   Water + 1-(5-Phosphoribosyl)-ATP -> proton + Diphosphate + 1-(5-Phosphoribosyl)-AMP  (cytosol)
   Genes: 1221266.3.944_5_4.peg

3. phosphoribosyl-AMP cyclohydrolase (PRAMPC), EC 3.5.4.19
   Water + 1-(5-Phosphoribosyl)-AMP -> 1-(5-Phosphoribosyl)-5-[(5-phosphoribosylamino)methylideneamino]imidazole-4-carboxamide  (cytosol)
   Genes: 1221266.3.944_5_4.peg

4. 1-(5-phosphoribosyl)-5-[(5-phosphoribosylamino)methylideneamino)imidazole-4-carboxamide isomerase (PRMICI), EC 5.3.1.16
   1-(5-Phosphoribosyl)-5-[(5-phosphoribosylamino)methylideneamino]imidazole-4-carboxamide <-> 5-[(5-phospho-1-deoxyribulos-1-ylamino)methylideneamino]-1-(5-phosphoribosyl)imidazole-4-carboxamide  (cytosol)
   Genes: 1221266.3.1331_6.peg

5. Imidazole-glycerol-3-phosphate synthase (IG3PS), EC 2.4.2.-
   L-glutamine + 5-[(5-phospho-1-deoxyribulos-1-ylamino)methylideneamino]-1-(5-phosphoribosyl)imidazole-4-carboxamide -> 5-Amino-1-(5-Phospho-D-ribosyl)imidazole-4-carboxamide + D-erythro-1-(Imidazol-4-yl)glycerol 3-phosphate + L-glutamate + proton  (cytosol)
   Genes: 1221266.3.1328_7.peg

6. imidazoleglycerol-phosphate dehydratase (IGPDH), EC 4.2.1.19
   D-erythro-1-(Imidazol-4-yl)glycerol 3-phosphate -> Water + 3-(Imidazol-4-yl)-2-oxopropyl phosphate  (cytosol)
   Genes: 1221266.3.1327_8.peg

7. Histidinol-phosphate aminotransferase (EC 2.6.1.9) (HSTPTr)
   2-Oxoglutarate + L-Histidinol phosphate <-> L-glutamate + 3-(Imidazol-4-yl)-2-oxopropyl phosphate  (cytosol)
   Genes: 1221266.3.3695_9.peg

8. histidinol-phosphatase (HISTP), EC 3.1.3.15
   Water + L-Histidinol phosphate -> L-Histidinol + hydrogenphosphate  (cytosol)

9. histidinol dehydrogenase (HISTD), EC 1.1.1.23
   Water + L-Histidinol + 2 Nicotinamide adenine dinucleotide -> 3 proton + L-histidine + 2 Nicotinamide adenine dinucleotide - reduced  (cytosol)
   Genes: 1221266.3.3694_15.peg

10. Histidase (HISD), EC 4.3.1.3
   L-histidine -> Ammonium + Urocanate  (cytosol)
   Genes: B762_RS0101130

11. Urocanase (URCN), EC 4.2.1.49
   Water + Urocanate -> 4-Imidazolone-5-propanoate  (cytosol)
   Genes: B762_RS0101125

12. Imidazolonepropionase (IZPN), EC 3.5.2.7
   4-Imidazolone-5-propanoate + Water -> N-Formimidoyl-L-glutamate + proton  (cytosol)
   Genes: B762_RS0101140

13. formimidoylglutamase (FGLU), EC 3.5.3.8
   N-Formimidoyl-L-glutamate + Water + proton -> Formamide + L-glutamate  (cytosol)
   Genes: B762_RS0101145

14. L-histidinol:NAD+ oxidoreductase (HISTDOX)
   L-Histidinol + Nicotinamide adenine dinucleotide <-> proton + L-Histidinal + Nicotinamide adenine dinucleotide - reduced  (cytosol)
   Genes: B762_RS0119100

15. L-histidinal:NAD+ oxidoreductase (HISTLOX)
   Water + L-Histidinal + Nicotinamide adenine dinucleotide -> 2 proton + L-histidine + Nicotinamide adenine dinucleotide - reduced  (cytosol)
   Genes: B762_RS0119100

16. Imidazole Acetaldeyde Dehydrogenase (IMACTD), EC 1.2.1.3
   Water + imidazole-4-acetaldehyde + Nicotinamide adenine dinucleotide -> 2 proton + imidazol-4-ylacetate + Nicotinamide adenine dinucleotide - reduced  (cytosol)
   Genes: B762_RS0106010 or B762_RS0108095 or B762_RS0106250 or B762_RS0103475 or B762_RS0105540 or B762_RS0103910 or B762_RS0104250

17. iad[c] amidohydrolase (INHINDH), EC 3.5.1.4
   Water + Indole-3-acetamide -> indole-3-acetate + Ammonium  (cytosol)
   Genes: B762_RS0112070 or B762_RS0119285 or B762_RS0118840